Organism: Pseudomonas aeruginosa (strain LESB58)
Category: Metabolite Pathway / Metabolic
Propagated by homology from SMP0631135

## Description
Phospholipids are membrane components in E. coli. The major phospholipids of E. coli are phosphatidylethanolamine, phosphatidylglycerol, and cardiolipin. All phospholipids contain sn-glycerol-3-phosphate esterified with fatty acids at the sn-1 and sn-2 positions. The reaction starts from a glycerone phosphate (dihydroxyacetone phosphate) produced in glycolysis. The glycerone phosphate is transformed into an sn-glycerol 3-phosphate (glycerol 3 phosphate) by NADPH-driven glycerol-3-phosphate dehydrogenase. sn-Glycerol 3-phosphate is transformed to a 1-acyl-sn-glycerol 3-phosphate (lysophosphatidic acid). This can be achieved by an sn-glycerol-3-phosphate acyltransferase that interacts either with a long-chain acyl-CoA or with an acyl-[acp]. The 1-acyl-sn-glycerol 3-phosphate is transformed into a 1,2-diacyl-sn-glycerol 3-phosphate (phosphatidic acid) through a 1-acylglycerol-3-phosphate O-acyltransferase. This compound is then converted into a CPD-diacylglycerol through a CTP phosphatidate cytididyltransferase. CPD-diacylglycerol can be transformed either into an L-1-phosphatidylserine or an L-1-phosphatidylglycerol-phosphate through a phosphatidylserine synthase or a phosphatidylglycerophosphate synthase, respectively. The L-1-phosphatidylserine transforms into L-1-phosphatidylethanolamine through a phosphatidylserine decarboxylase. On the other hand, L-1-phosphatidylglycerol-phosphate gets transformed into an L-1-phosphatidyl-glycerol through a phosphatidylglycerophosphatase. These 2 products combine to produce a cardiolipin and an ethanolamine. The L-1 phosphatidyl-glycerol can also interact with cardiolipin synthase resulting in a glycerol and a cardiolipin.

Pathway: Cardiolipin Biosynthesis CL(17:0cycw7/14:0(3-OH)/17:0cycw7/14:0(3-OH)) (SMP0674688)